Ectocarpus_orthofinder (natJimenez/eukaryo_methods): Glycerolipid metabolism (part 3 of 3)
Organism: an organism or community that the file does not name
224 reactions and 33 genes.

148. acyl-CoA: diacylglycerol acyltransferase (18:1(11Z)) (ACOADAGAT1801819Z18111Z)
   1,2-Diacyl-sn-glycerol (1-octadecanoyl,2-(9Z)-octadecenoyl, 18:0/18:1(9Z)) + (11Z)-octadecenoyl-coa -> Triacylglycerol (18:0/18:1(9Z)/18:1(11Z)) + CoA  (cytosol)
   Genes: (CBN77837.1) or (CBN77027.1) or (CBN77027.1)

149. triacylglycerol acylhydrolase (18:0/18:1(9Z)/18:1(11Z)) (TAGAH1801819Z18111Z)
   Triacylglycerol (18:0/18:1(9Z)/18:1(11Z)) + H2O -> 1,2-Diacyl-sn-glycerol (1-octadecanoyl,2-(9Z)-octadecenoyl, 18:0/18:1(9Z)) + octadecenoate (18:1(11Z)) + H+  (cytosol)
   Genes: (CBN77733.1) or (CBN76735.1) or (CBN75717.1 and CBJ30626.1) or (CBN77471.1 and CBJ28735.1) or (CBJ32519.1) or (CBN75175.1)

150. acyl-CoA: diacylglycerol acyltransferase (18:3(5Z,9Z,12Z)) (ACOADAGAT1801819Z1835Z9Z12Z)
   1,2-Diacyl-sn-glycerol (1-octadecanoyl,2-(9Z)-octadecenoyl, 18:0/18:1(9Z)) + pinolenyl-coa -> Triacylglycerol (18:0/18:1(9Z)/18:3(5Z,9Z,12Z)) + CoA  (cytosol)
   Genes: (CBN77837.1) or (CBN77027.1) or (CBN77027.1)

151. triacylglycerol acylhydrolase (18:0/18:1(9Z)/18:3(5Z,9Z,12Z)) (TAGAH1801819Z1835Z9Z12Z)
   Triacylglycerol (18:0/18:1(9Z)/18:3(5Z,9Z,12Z)) + H2O -> 1,2-Diacyl-sn-glycerol (1-octadecanoyl,2-(9Z)-octadecenoyl, 18:0/18:1(9Z)) + pinolenic acid (18:3(5Z,9Z,12Z)) + H+  (cytosol)
   Genes: (CBN77733.1) or (CBN76735.1) or (CBN75717.1 and CBJ30626.1) or (CBN77471.1 and CBJ28735.1) or (CBJ32519.1) or (CBN75175.1)

152. acyl-CoA: diacylglycerol acyltransferase (18:4(5Z,9Z,12Z,15Z)) (ACOADAGAT1801819Z1845Z9Z12Z15Z)
   1,2-Diacyl-sn-glycerol (1-octadecanoyl,2-(9Z)-octadecenoyl, 18:0/18:1(9Z)) + coniferonyl-coa -> Triacylglycerol (18:0/18:1(9Z)/18:4(5Z,9Z,12Z,15Z)) + CoA  (cytosol)
   Genes: (CBN77837.1) or (CBN77027.1) or (CBN77027.1)

153. triacylglycerol acylhydrolase (18:0/18:1(9Z)/18:4(5Z,9Z,12Z,15Z)) (TAGAH1801819Z1845Z9Z12Z15Z)
   Triacylglycerol (18:0/18:1(9Z)/18:4(5Z,9Z,12Z,15Z)) + H2O -> 1,2-Diacyl-sn-glycerol (1-octadecanoyl,2-(9Z)-octadecenoyl, 18:0/18:1(9Z)) + coniferonic acid (18:4(5Z,9Z,12Z,15Z))  (cytosol)
   Genes: (CBN77733.1) or (CBN76735.1) or (CBN75717.1 and CBJ30626.1) or (CBN77471.1 and CBJ28735.1) or (CBJ32519.1) or (CBN75175.1)

154. 1,2-diacyl-sn-glycerol acylhydrolase (18:0/18:1(9Z)) (DAGAH1801819Z)
   1,2-Diacyl-sn-glycerol (1-octadecanoyl,2-(9Z)-octadecenoyl, 18:0/18:1(9Z)) + H2O -> 1-monoacylglycerol (18:0) + octadecenoate (18:1(9Z)) + H+  (cytosol)
   Genes: (CBN77733.1) or (CBN76735.1) or (CBN75717.1 and CBJ30626.1) or (CBN77471.1 and CBJ28735.1) or (CBJ32519.1) or (CBN75175.1)

155. 1-acylglycerol acylhydrolase (18:0) (MAGAH180)
   1-monoacylglycerol (18:0) + H2O -> Glycerol + octadecanoate (n-C18:0) + H+  (cytosol)
   Genes: (CBJ26711.1) or (CBJ26711.1)

156. long-chain acyl-CoA synthetase (18:0) (FACOAL180), EC 6.2.1.3
   octadecanoate (n-C18:0) + ATP + CoA -> AMP + Diphosphate + octadecanoyl-coa  (cytosol)
   Genes: (CBN78354.1) or (CBJ28329.1)

157. acyl-CoA: diacylglycerol acyltransferase (18:0) (ACOADAGAT18111Z18111Z180)
   1,2-Diacyl-sn-glycerol (1,2-di-(11Z)-octadecenoyl, 18:1(11Z)/18:1(11Z)) + octadecanoyl-coa -> Triacylglycerol (18:1(11Z)/18:1(11Z)/18:0) + CoA  (cytosol)
   Genes: (CBN77837.1) or (CBN77027.1) or (CBN77027.1)

158. triacylglycerol acylhydrolase (18:1(11Z)/18:1(11Z)/18:0) (TAGAH18111Z18111Z180)
   Triacylglycerol (18:1(11Z)/18:1(11Z)/18:0) + H2O -> 1,2-Diacyl-sn-glycerol (1,2-di-(11Z)-octadecenoyl, 18:1(11Z)/18:1(11Z)) + octadecanoate (n-C18:0) + H+  (cytosol)
   Genes: (CBN77733.1) or (CBN76735.1) or (CBN75717.1 and CBJ30626.1) or (CBN77471.1 and CBJ28735.1) or (CBJ32519.1) or (CBN75175.1)

159. acyl-CoA: diacylglycerol acyltransferase (16:0) (ACOADAGAT18111Z18111Z160)
   1,2-Diacyl-sn-glycerol (1,2-di-(11Z)-octadecenoyl, 18:1(11Z)/18:1(11Z)) + Palmitoyl-CoA (n-C16:0CoA) -> Triacylglycerol (18:1(11Z)/18:1(11Z)/16:0) + CoA  (cytosol)
   Genes: (CBN77837.1) or (CBN77027.1) or (CBN77027.1)

160. triacylglycerol acylhydrolase (18:1(11Z)/18:1(11Z)/16:0) (TAGAH18111Z18111Z160)
   Triacylglycerol (18:1(11Z)/18:1(11Z)/16:0) + H2O -> 1,2-Diacyl-sn-glycerol (1,2-di-(11Z)-octadecenoyl, 18:1(11Z)/18:1(11Z)) + Hexadecanoate (n-C16:0) + H+  (cytosol)
   Genes: (CBN77733.1) or (CBN76735.1) or (CBN75717.1 and CBJ30626.1) or (CBN77471.1 and CBJ28735.1) or (CBJ32519.1) or (CBN75175.1)

161. acyl-CoA: diacylglycerol acyltransferase (18:1(11Z)) (ACOADAGAT18111Z18111Z18111Z)
   1,2-Diacyl-sn-glycerol (1,2-di-(11Z)-octadecenoyl, 18:1(11Z)/18:1(11Z)) + (11Z)-octadecenoyl-coa -> Triacylglycerol (18:1(11Z)/18:1(11Z)/18:1(11Z)) + CoA  (cytosol)
   Genes: (CBN77837.1) or (CBN77027.1) or (CBN77027.1)

162. triacylglycerol acylhydrolase (18:1(11Z)/18:1(11Z)/18:1(11Z)) (TAGAH18111Z18111Z18111Z)
   Triacylglycerol (18:1(11Z)/18:1(11Z)/18:1(11Z)) + H2O -> 1,2-Diacyl-sn-glycerol (1,2-di-(11Z)-octadecenoyl, 18:1(11Z)/18:1(11Z)) + octadecenoate (18:1(11Z)) + H+  (cytosol)
   Genes: (CBN77733.1) or (CBN76735.1) or (CBN75717.1 and CBJ30626.1) or (CBN77471.1 and CBJ28735.1) or (CBJ32519.1) or (CBN75175.1)

163. acyl-CoA: diacylglycerol acyltransferase (18:1(9Z)) (ACOADAGAT18111Z18111Z1819Z)
   1,2-Diacyl-sn-glycerol (1,2-di-(11Z)-octadecenoyl, 18:1(11Z)/18:1(11Z)) + (9Z)-octadecenoyl-coa -> Triacylglycerol (18:1(11Z)/18:1(11Z)/18:1(9Z)) + CoA  (cytosol)
   Genes: (CBN77837.1) or (CBN77027.1) or (CBN77027.1)

164. triacylglycerol acylhydrolase (18:1(11Z)/18:1(11Z)/18:1(9Z)) (TAGAH18111Z18111Z1819Z)
   Triacylglycerol (18:1(11Z)/18:1(11Z)/18:1(9Z)) + H2O -> 1,2-Diacyl-sn-glycerol (1,2-di-(11Z)-octadecenoyl, 18:1(11Z)/18:1(11Z)) + octadecenoate (18:1(9Z)) + H+  (cytosol)
   Genes: (CBN77733.1) or (CBN76735.1) or (CBN75717.1 and CBJ30626.1) or (CBN77471.1 and CBJ28735.1) or (CBJ32519.1) or (CBN75175.1)

165. acyl-CoA: diacylglycerol acyltransferase (18:3(5Z,9Z,12Z)) (ACOADAGAT18111Z18111Z1835Z9Z12Z)
   1,2-Diacyl-sn-glycerol (1,2-di-(11Z)-octadecenoyl, 18:1(11Z)/18:1(11Z)) + pinolenyl-coa -> Triacylglycerol (18:1(11Z)/18:1(11Z)/18:3(5Z,9Z,12Z)) + CoA  (cytosol)
   Genes: (CBN77837.1) or (CBN77027.1) or (CBN77027.1)

166. triacylglycerol acylhydrolase (18:1(11Z)/18:1(11Z)/18:3(5Z,9Z,12Z)) (TAGAH18111Z18111Z1835Z9Z12Z)
   Triacylglycerol (18:1(11Z)/18:1(11Z)/18:3(5Z,9Z,12Z)) + H2O -> 1,2-Diacyl-sn-glycerol (1,2-di-(11Z)-octadecenoyl, 18:1(11Z)/18:1(11Z)) + pinolenic acid (18:3(5Z,9Z,12Z)) + H+  (cytosol)
   Genes: (CBN77733.1) or (CBN76735.1) or (CBN75717.1 and CBJ30626.1) or (CBN77471.1 and CBJ28735.1) or (CBJ32519.1) or (CBN75175.1)

167. acyl-CoA: diacylglycerol acyltransferase (18:4(5Z,9Z,12Z,15Z)) (ACOADAGAT18111Z18111Z1845Z9Z12Z15Z)
   1,2-Diacyl-sn-glycerol (1,2-di-(11Z)-octadecenoyl, 18:1(11Z)/18:1(11Z)) + coniferonyl-coa -> Triacylglycerol (18:1(11Z)/18:1(11Z)/18:4(5Z,9Z,12Z,15Z)) + CoA  (cytosol)
   Genes: (CBN77837.1) or (CBN77027.1) or (CBN77027.1)

168. triacylglycerol acylhydrolase (18:1(11Z)/18:1(11Z)/18:4(5Z,9Z,12Z,15Z)) (TAGAH18111Z18111Z1845Z9Z12Z15Z)
   Triacylglycerol (18:1(11Z)/18:1(11Z)/18:4(5Z,9Z,12Z,15Z)) + H2O -> 1,2-Diacyl-sn-glycerol (1,2-di-(11Z)-octadecenoyl, 18:1(11Z)/18:1(11Z)) + coniferonic acid (18:4(5Z,9Z,12Z,15Z))  (cytosol)
   Genes: (CBN77733.1) or (CBN76735.1) or (CBN75717.1 and CBJ30626.1) or (CBN77471.1 and CBJ28735.1) or (CBJ32519.1) or (CBN75175.1)

169. 1,2-diacyl-sn-glycerol acylhydrolase (18:1(11Z)/18:1(11Z)) (DAGAH18111Z18111Z)
   1,2-Diacyl-sn-glycerol (1,2-di-(11Z)-octadecenoyl, 18:1(11Z)/18:1(11Z)) + H2O -> 1-monoacylglycerol (18:1(11Z)) + octadecenoate (18:1(11Z)) + H+  (cytosol)
   Genes: (CBN77733.1) or (CBN76735.1) or (CBN75717.1 and CBJ30626.1) or (CBN77471.1 and CBJ28735.1) or (CBJ32519.1) or (CBN75175.1)

170. 1-acylglycerol acylhydrolase (18:1(11Z)) (MAGAH18111Z)
   1-monoacylglycerol (18:1(11Z)) + H2O -> Glycerol + octadecenoate (18:1(11Z)) + H+  (cytosol)
   Genes: (CBJ26711.1) or (CBJ26711.1)

171. diacylglycerol kinase (18:1(11Z)/18:1(11Z)) (DAGK181)
   ATP + 1,2-Diacyl-sn-glycerol (1,2-di-(11Z)-octadecenoyl, 18:1(11Z)/18:1(11Z)) -> ADP + 1-(11Z)-octadecenoyl,2-(11Z)-octadecenoyl-sn-glycerol 3-phosphate + H+  (cytosol)
   Genes: (CBN74381.1) or (CBJ32618.1)

172. acyl-CoA: diacylglycerol acyltransferase (18:0) (ACOADAGAT18111Z1819Z180)
   1,2-Diacyl-sn-glycerol (1-(11Z)-octadecenoyl,2-(9Z)-octadecenoyl, 18:1(11Z)/18:1(9Z)) + octadecanoyl-coa -> Triacylglycerol (18:1(11Z)/18:1(9Z)/18:0) + CoA  (cytosol)
   Genes: (CBN77837.1) or (CBN77027.1) or (CBN77027.1)

173. triacylglycerol acylhydrolase (18:1(11Z)/18:1(9Z)/18:0) (TAGAH18111Z1819Z180)
   Triacylglycerol (18:1(11Z)/18:1(9Z)/18:0) + H2O -> 1,2-Diacyl-sn-glycerol (1-(11Z)-octadecenoyl,2-(9Z)-octadecenoyl, 18:1(11Z)/18:1(9Z)) + octadecanoate (n-C18:0) + H+  (cytosol)
   Genes: (CBN77733.1) or (CBN76735.1) or (CBN75717.1 and CBJ30626.1) or (CBN77471.1 and CBJ28735.1) or (CBJ32519.1) or (CBN75175.1)

174. acyl-CoA: diacylglycerol acyltransferase (16:0) (ACOADAGAT18111Z1819Z160)
   1,2-Diacyl-sn-glycerol (1-(11Z)-octadecenoyl,2-(9Z)-octadecenoyl, 18:1(11Z)/18:1(9Z)) + Palmitoyl-CoA (n-C16:0CoA) -> Triacylglycerol (18:1(11Z)/18:1(9Z)/16:0) + CoA  (cytosol)
   Genes: (CBN77837.1) or (CBN77027.1) or (CBN77027.1)

175. triacylglycerol acylhydrolase (18:1(11Z)/18:1(9Z)/16:0) (TAGAH18111Z1819Z160)
   Triacylglycerol (18:1(11Z)/18:1(9Z)/16:0) + H2O -> 1,2-Diacyl-sn-glycerol (1-(11Z)-octadecenoyl,2-(9Z)-octadecenoyl, 18:1(11Z)/18:1(9Z)) + Hexadecanoate (n-C16:0) + H+  (cytosol)
   Genes: (CBN77733.1) or (CBN76735.1) or (CBN75717.1 and CBJ30626.1) or (CBN77471.1 and CBJ28735.1) or (CBJ32519.1) or (CBN75175.1)

176. acyl-CoA: diacylglycerol acyltransferase (18:1(11Z)) (ACOADAGAT18111Z1819Z18111Z)
   1,2-Diacyl-sn-glycerol (1-(11Z)-octadecenoyl,2-(9Z)-octadecenoyl, 18:1(11Z)/18:1(9Z)) + (11Z)-octadecenoyl-coa -> Triacylglycerol (18:1(11Z)/18:1(9Z)/18:1(11Z)) + CoA  (cytosol)
   Genes: (CBN77837.1) or (CBN77027.1) or (CBN77027.1)

177. triacylglycerol acylhydrolase (18:1(11Z)/18:1(9Z)/18:1(11Z)) (TAGAH18111Z1819Z18111Z)
   Triacylglycerol (18:1(11Z)/18:1(9Z)/18:1(11Z)) + H2O -> 1,2-Diacyl-sn-glycerol (1-(11Z)-octadecenoyl,2-(9Z)-octadecenoyl, 18:1(11Z)/18:1(9Z)) + octadecenoate (18:1(11Z)) + H+  (cytosol)
   Genes: (CBN77733.1) or (CBN76735.1) or (CBN75717.1 and CBJ30626.1) or (CBN77471.1 and CBJ28735.1) or (CBJ32519.1) or (CBN75175.1)

178. acyl-CoA: diacylglycerol acyltransferase (18:1(9Z)) (ACOADAGAT18111Z1819Z1819Z)
   1,2-Diacyl-sn-glycerol (1-(11Z)-octadecenoyl,2-(9Z)-octadecenoyl, 18:1(11Z)/18:1(9Z)) + (9Z)-octadecenoyl-coa -> Triacylglycerol (18:1(11Z)/18:1(9Z)/18:1(9Z)) + CoA  (cytosol)
   Genes: (CBN77837.1) or (CBN77027.1) or (CBN77027.1)

179. triacylglycerol acylhydrolase (18:1(11Z)/18:1(9Z)/18:1(9Z)) (TAGAH18111Z1819Z1819Z)
   Triacylglycerol (18:1(11Z)/18:1(9Z)/18:1(9Z)) + H2O -> 1,2-Diacyl-sn-glycerol (1-(11Z)-octadecenoyl,2-(9Z)-octadecenoyl, 18:1(11Z)/18:1(9Z)) + octadecenoate (18:1(9Z)) + H+  (cytosol)
   Genes: (CBN77733.1) or (CBN76735.1) or (CBN75717.1 and CBJ30626.1) or (CBN77471.1 and CBJ28735.1) or (CBJ32519.1) or (CBN75175.1)

180. acyl-CoA: diacylglycerol acyltransferase (18:3(5Z,9Z,12Z)) (ACOADAGAT18111Z1819Z1835Z9Z12Z)
   1,2-Diacyl-sn-glycerol (1-(11Z)-octadecenoyl,2-(9Z)-octadecenoyl, 18:1(11Z)/18:1(9Z)) + pinolenyl-coa -> Triacylglycerol (18:1(11Z)/18:1(9Z)/18:3(5Z,9Z,12Z)) + CoA  (cytosol)
   Genes: (CBN77837.1) or (CBN77027.1) or (CBN77027.1)

181. triacylglycerol acylhydrolase (18:1(11Z)/18:1(9Z)/18:3(5Z,9Z,12Z)) (TAGAH18111Z1819Z1835Z9Z12Z)
   Triacylglycerol (18:1(11Z)/18:1(9Z)/18:3(5Z,9Z,12Z)) + H2O -> 1,2-Diacyl-sn-glycerol (1-(11Z)-octadecenoyl,2-(9Z)-octadecenoyl, 18:1(11Z)/18:1(9Z)) + pinolenic acid (18:3(5Z,9Z,12Z)) + H+  (cytosol)
   Genes: (CBN77733.1) or (CBN76735.1) or (CBN75717.1 and CBJ30626.1) or (CBN77471.1 and CBJ28735.1) or (CBJ32519.1) or (CBN75175.1)

182. acyl-CoA: diacylglycerol acyltransferase (18:4(5Z,9Z,12Z,15Z)) (ACOADAGAT18111Z1819Z1845Z9Z12Z15Z)
   1,2-Diacyl-sn-glycerol (1-(11Z)-octadecenoyl,2-(9Z)-octadecenoyl, 18:1(11Z)/18:1(9Z)) + coniferonyl-coa -> Triacylglycerol (18:1(11Z)/18:1(9Z)/18:4(5Z,9Z,12Z,15Z)) + CoA  (cytosol)
   Genes: (CBN77837.1) or (CBN77027.1) or (CBN77027.1)

183. triacylglycerol acylhydrolase (18:1(11Z)/18:1(9Z)/18:4(5Z,9Z,12Z,15Z)) (TAGAH18111Z1819Z1845Z9Z12Z15Z)
   Triacylglycerol (18:1(11Z)/18:1(9Z)/18:4(5Z,9Z,12Z,15Z)) + H2O -> 1,2-Diacyl-sn-glycerol (1-(11Z)-octadecenoyl,2-(9Z)-octadecenoyl, 18:1(11Z)/18:1(9Z)) + coniferonic acid (18:4(5Z,9Z,12Z,15Z))  (cytosol)
   Genes: (CBN77733.1) or (CBN76735.1) or (CBN75717.1 and CBJ30626.1) or (CBN77471.1 and CBJ28735.1) or (CBJ32519.1) or (CBN75175.1)

184. 1,2-diacyl-sn-glycerol acylhydrolase (18:1(11Z)/18:1(9Z)) (DAGAH18111Z1819Z)
   1,2-Diacyl-sn-glycerol (1-(11Z)-octadecenoyl,2-(9Z)-octadecenoyl, 18:1(11Z)/18:1(9Z)) + H2O -> 1-monoacylglycerol (18:1(11Z)) + octadecenoate (18:1(9Z)) + H+  (cytosol)
   Genes: (CBN77733.1) or (CBN76735.1) or (CBN75717.1 and CBJ30626.1) or (CBN77471.1 and CBJ28735.1) or (CBJ32519.1) or (CBN75175.1)

185. diacylglycerol kinase (18:1(11Z)/18:1(9Z)) (DAGK18111Z1819Z)
   ATP + 1,2-Diacyl-sn-glycerol (1-(11Z)-octadecenoyl,2-(9Z)-octadecenoyl, 18:1(11Z)/18:1(9Z)) -> ADP + 1-(11Z)-octadecenoyl,2-(9Z)-octadecenoyl-sn-glycerol 3-phosphate + H+  (cytosol)
   Genes: (CBN74381.1) or (CBJ32618.1)

186. acyl-CoA: diacylglycerol acyltransferase (18:0) (ACOADAGAT1819Z18111Z180)
   1,2-Diacyl-sn-glycerol (1-(9Z)-octadecenoyl,2-(11Z)-octadecenoyl, 18:1(9Z)/18:1(11Z)) + octadecanoyl-coa -> Triacylglycerol (18:1(9Z)/18:1(11Z)/18:0) + CoA  (cytosol)
   Genes: (CBN77837.1) or (CBN77027.1) or (CBN77027.1)

187. triacylglycerol acylhydrolase (18:1(9Z)/18:1(11Z)/18:0) (TAGAH1819Z18111Z180)
   Triacylglycerol (18:1(9Z)/18:1(11Z)/18:0) + H2O -> 1,2-Diacyl-sn-glycerol (1-(9Z)-octadecenoyl,2-(11Z)-octadecenoyl, 18:1(9Z)/18:1(11Z)) + octadecanoate (n-C18:0) + H+  (cytosol)
   Genes: (CBN77733.1) or (CBN76735.1) or (CBN75717.1 and CBJ30626.1) or (CBN77471.1 and CBJ28735.1) or (CBJ32519.1) or (CBN75175.1)

188. acyl-CoA: diacylglycerol acyltransferase (16:0) (ACOADAGAT1819Z18111Z160)
   1,2-Diacyl-sn-glycerol (1-(9Z)-octadecenoyl,2-(11Z)-octadecenoyl, 18:1(9Z)/18:1(11Z)) + Palmitoyl-CoA (n-C16:0CoA) -> Triacylglycerol (18:1(9Z)/18:1(11Z)/16:0) + CoA  (cytosol)
   Genes: (CBN77837.1) or (CBN77027.1) or (CBN77027.1)

189. triacylglycerol acylhydrolase (18:1(9Z)/18:1(11Z)/16:0) (TAGAH1819Z18111Z160)
   Triacylglycerol (18:1(9Z)/18:1(11Z)/16:0) + H2O -> 1,2-Diacyl-sn-glycerol (1-(9Z)-octadecenoyl,2-(11Z)-octadecenoyl, 18:1(9Z)/18:1(11Z)) + Hexadecanoate (n-C16:0) + H+  (cytosol)
   Genes: (CBN77733.1) or (CBN76735.1) or (CBN75717.1 and CBJ30626.1) or (CBN77471.1 and CBJ28735.1) or (CBJ32519.1) or (CBN75175.1)

190. acyl-CoA: diacylglycerol acyltransferase (18:1(11Z)) (ACOADAGAT1819Z18111Z18111Z)
   1,2-Diacyl-sn-glycerol (1-(9Z)-octadecenoyl,2-(11Z)-octadecenoyl, 18:1(9Z)/18:1(11Z)) + (11Z)-octadecenoyl-coa -> Triacylglycerol (18:1(9Z)/18:1(11Z)/18:1(11Z)) + CoA  (cytosol)
   Genes: (CBN77837.1) or (CBN77027.1) or (CBN77027.1)

191. triacylglycerol acylhydrolase (18:1(9Z)/18:1(11Z)/18:1(11Z)) (TAGAH1819Z18111Z18111Z)
   Triacylglycerol (18:1(9Z)/18:1(11Z)/18:1(11Z)) + H2O -> 1,2-Diacyl-sn-glycerol (1-(9Z)-octadecenoyl,2-(11Z)-octadecenoyl, 18:1(9Z)/18:1(11Z)) + octadecenoate (18:1(11Z)) + H+  (cytosol)
   Genes: (CBN77733.1) or (CBN76735.1) or (CBN75717.1 and CBJ30626.1) or (CBN77471.1 and CBJ28735.1) or (CBJ32519.1) or (CBN75175.1)

192. acyl-CoA: diacylglycerol acyltransferase (18:1(9Z)) (ACOADAGAT1819Z18111Z1819Z)
   1,2-Diacyl-sn-glycerol (1-(9Z)-octadecenoyl,2-(11Z)-octadecenoyl, 18:1(9Z)/18:1(11Z)) + (9Z)-octadecenoyl-coa -> Triacylglycerol (18:1(9Z)/18:1(11Z)/18:1(9Z)) + CoA  (cytosol)
   Genes: (CBN77837.1) or (CBN77027.1) or (CBN77027.1)

193. triacylglycerol acylhydrolase (18:1(9Z)/18:1(11Z)/18:1(9Z)) (TAGAH1819Z18111Z1819Z)
   Triacylglycerol (18:1(9Z)/18:1(11Z)/18:1(9Z)) + H2O -> 1,2-Diacyl-sn-glycerol (1-(9Z)-octadecenoyl,2-(11Z)-octadecenoyl, 18:1(9Z)/18:1(11Z)) + octadecenoate (18:1(9Z)) + H+  (cytosol)
   Genes: (CBN77733.1) or (CBN76735.1) or (CBN75717.1 and CBJ30626.1) or (CBN77471.1 and CBJ28735.1) or (CBJ32519.1) or (CBN75175.1)

194. acyl-CoA: diacylglycerol acyltransferase (18:3(5Z,9Z,12Z)) (ACOADAGAT1819Z18111Z1835Z9Z12Z)
   1,2-Diacyl-sn-glycerol (1-(9Z)-octadecenoyl,2-(11Z)-octadecenoyl, 18:1(9Z)/18:1(11Z)) + pinolenyl-coa -> Triacylglycerol (18:1(9Z)/18:1(11Z)/18:3(5Z,9Z,12Z)) + CoA  (cytosol)
   Genes: (CBN77837.1) or (CBN77027.1) or (CBN77027.1)

195. triacylglycerol acylhydrolase (18:1(9Z)/18:1(11Z)/18:3(5Z,9Z,12Z)) (TAGAH1819Z18111Z1835Z9Z12Z)
   Triacylglycerol (18:1(9Z)/18:1(11Z)/18:3(5Z,9Z,12Z)) + H2O -> 1,2-Diacyl-sn-glycerol (1-(9Z)-octadecenoyl,2-(11Z)-octadecenoyl, 18:1(9Z)/18:1(11Z)) + pinolenic acid (18:3(5Z,9Z,12Z)) + H+  (cytosol)
   Genes: (CBN77733.1) or (CBN76735.1) or (CBN75717.1 and CBJ30626.1) or (CBN77471.1 and CBJ28735.1) or (CBJ32519.1) or (CBN75175.1)

196. acyl-CoA: diacylglycerol acyltransferase (18:4(5Z,9Z,12Z,15Z)) (ACOADAGAT1819Z18111Z1845Z9Z12Z15Z)
   1,2-Diacyl-sn-glycerol (1-(9Z)-octadecenoyl,2-(11Z)-octadecenoyl, 18:1(9Z)/18:1(11Z)) + coniferonyl-coa -> Triacylglycerol (18:1(9Z)/18:1(11Z)/18:4(5Z,9Z,12Z,15Z)) + CoA  (cytosol)
   Genes: (CBN77837.1) or (CBN77027.1) or (CBN77027.1)

197. triacylglycerol acylhydrolase (18:1(9Z)/18:1(11Z)/18:4(5Z,9Z,12Z,15Z)) (TAGAH1819Z18111Z1845Z9Z12Z15Z)
   Triacylglycerol (18:1(9Z)/18:1(11Z)/18:4(5Z,9Z,12Z,15Z)) + H2O -> 1,2-Diacyl-sn-glycerol (1-(9Z)-octadecenoyl,2-(11Z)-octadecenoyl, 18:1(9Z)/18:1(11Z)) + coniferonic acid (18:4(5Z,9Z,12Z,15Z))  (cytosol)
   Genes: (CBN77733.1) or (CBN76735.1) or (CBN75717.1 and CBJ30626.1) or (CBN77471.1 and CBJ28735.1) or (CBJ32519.1) or (CBN75175.1)

198. 1,2-diacyl-sn-glycerol acylhydrolase (18:1(9Z)/18:1(11Z)) (DAGAH1819Z18111Z)
   1,2-Diacyl-sn-glycerol (1-(9Z)-octadecenoyl,2-(11Z)-octadecenoyl, 18:1(9Z)/18:1(11Z)) + H2O -> 1-monoacylglycerol (18:1(9Z)) + octadecenoate (18:1(11Z)) + H+  (cytosol)
   Genes: (CBN77733.1) or (CBN76735.1) or (CBN75717.1 and CBJ30626.1) or (CBN77471.1 and CBJ28735.1) or (CBJ32519.1) or (CBN75175.1)

199. 1-acylglycerol acylhydrolase (18:1(9Z)) (MAGAH1819Z)
   1-monoacylglycerol (18:1(9Z)) + H2O -> Glycerol + octadecenoate (18:1(9Z)) + H+  (cytosol)
   Genes: (CBJ26711.1) or (CBJ26711.1)

200. diacylglycerol kinase (18:1(9Z)/18:1(11Z)) (DAGK1819Z18111Z)
   ATP + 1,2-Diacyl-sn-glycerol (1-(9Z)-octadecenoyl,2-(11Z)-octadecenoyl, 18:1(9Z)/18:1(11Z)) -> ADP + 1-(9Z)-octadecenoyl,2-(11Z)-octadecenoyl-sn-glycerol 3-phosphate + H+  (cytosol)
   Genes: (CBN74381.1) or (CBJ32618.1)

201. acyl-CoA: diacylglycerol acyltransferase (18:0) (ACOADAGAT1819Z1819Z180)
   1,2-Diacyl-sn-glycerol (1,2-di-(9Z)-octadecenoyl, 18:1(9Z)/18:1(9Z)) + octadecanoyl-coa -> Triacylglycerol (18:1(9Z)/18:1(9Z)/18:0) + CoA  (cytosol)
   Genes: (CBN77837.1) or (CBN77027.1) or (CBN77027.1)

202. triacylglycerol acylhydrolase (18:1(9Z)/18:1(9Z)/18:0) (TAGAH1819Z1819Z180)
   Triacylglycerol (18:1(9Z)/18:1(9Z)/18:0) + H2O -> 1,2-Diacyl-sn-glycerol (1,2-di-(9Z)-octadecenoyl, 18:1(9Z)/18:1(9Z)) + octadecanoate (n-C18:0) + H+  (cytosol)
   Genes: (CBN77733.1) or (CBN76735.1) or (CBN75717.1 and CBJ30626.1) or (CBN77471.1 and CBJ28735.1) or (CBJ32519.1) or (CBN75175.1)

203. acyl-CoA: diacylglycerol acyltransferase (16:0) (ACOADAGAT1819Z1819Z160)
   1,2-Diacyl-sn-glycerol (1,2-di-(9Z)-octadecenoyl, 18:1(9Z)/18:1(9Z)) + Palmitoyl-CoA (n-C16:0CoA) -> Triacylglycerol (18:1(9Z)/18:1(9Z)/16:0) + CoA  (cytosol)
   Genes: (CBN77837.1) or (CBN77027.1) or (CBN77027.1)

204. triacylglycerol acylhydrolase (18:1(9Z)/18:1(9Z)/16:0) (TAGAH1819Z1819Z160)
   Triacylglycerol (18:1(9Z)/18:1(9Z)/16:0) + H2O -> 1,2-Diacyl-sn-glycerol (1,2-di-(9Z)-octadecenoyl, 18:1(9Z)/18:1(9Z)) + Hexadecanoate (n-C16:0) + H+  (cytosol)
   Genes: (CBN77733.1) or (CBN76735.1) or (CBN75717.1 and CBJ30626.1) or (CBN77471.1 and CBJ28735.1) or (CBJ32519.1) or (CBN75175.1)

205. acyl-CoA: diacylglycerol acyltransferase (18:1(11Z)) (ACOADAGAT1819Z1819Z18111Z)
   1,2-Diacyl-sn-glycerol (1,2-di-(9Z)-octadecenoyl, 18:1(9Z)/18:1(9Z)) + (11Z)-octadecenoyl-coa -> Triacylglycerol (18:1(9Z)/18:1(9Z)/18:1(11Z)) + CoA  (cytosol)
   Genes: (CBN77837.1) or (CBN77027.1) or (CBN77027.1)

206. triacylglycerol acylhydrolase (18:1(9Z)/18:1(9Z)/18:1(11Z)) (TAGAH1819Z1819Z18111Z)
   Triacylglycerol (18:1(9Z)/18:1(9Z)/18:1(11Z)) + H2O -> 1,2-Diacyl-sn-glycerol (1,2-di-(9Z)-octadecenoyl, 18:1(9Z)/18:1(9Z)) + octadecenoate (18:1(11Z)) + H+  (cytosol)
   Genes: (CBN77733.1) or (CBN76735.1) or (CBN75717.1 and CBJ30626.1) or (CBN77471.1 and CBJ28735.1) or (CBJ32519.1) or (CBN75175.1)

207. acyl-CoA: diacylglycerol acyltransferase (18:1(9Z)) (ACOADAGAT1819Z1819Z1819Z)
   1,2-Diacyl-sn-glycerol (1,2-di-(9Z)-octadecenoyl, 18:1(9Z)/18:1(9Z)) + (9Z)-octadecenoyl-coa -> Triacylglycerol (18:1(9Z)/18:1(9Z)/18:1(9Z)) + CoA  (cytosol)
   Genes: (CBN77837.1) or (CBN77027.1) or (CBN77027.1)

208. triacylglycerol acylhydrolase (18:1(9Z)/18:1(9Z)/18:1(9Z)) (TAGAH1819Z1819Z1819Z)
   Triacylglycerol (18:1(9Z)/18:1(9Z)/18:1(9Z)) + H2O -> 1,2-Diacyl-sn-glycerol (1,2-di-(9Z)-octadecenoyl, 18:1(9Z)/18:1(9Z)) + octadecenoate (18:1(9Z)) + H+  (cytosol)
   Genes: (CBN77733.1) or (CBN76735.1) or (CBN75717.1 and CBJ30626.1) or (CBN77471.1 and CBJ28735.1) or (CBJ32519.1) or (CBN75175.1)

209. acyl-CoA: diacylglycerol acyltransferase (18:3(5Z,9Z,12Z)) (ACOADAGAT1819Z1819Z1835Z9Z12Z)
   1,2-Diacyl-sn-glycerol (1,2-di-(9Z)-octadecenoyl, 18:1(9Z)/18:1(9Z)) + pinolenyl-coa -> Triacylglycerol (18:1(9Z)/18:1(9Z)/18:3(5Z,9Z,12Z)) + CoA  (cytosol)
   Genes: (CBN77837.1) or (CBN77027.1) or (CBN77027.1)

210. triacylglycerol acylhydrolase (18:1(9Z)/18:1(9Z)/18:3(5Z,9Z,12Z)) (TAGAH1819Z1819Z1835Z9Z12Z)
   Triacylglycerol (18:1(9Z)/18:1(9Z)/18:3(5Z,9Z,12Z)) + H2O -> 1,2-Diacyl-sn-glycerol (1,2-di-(9Z)-octadecenoyl, 18:1(9Z)/18:1(9Z)) + pinolenic acid (18:3(5Z,9Z,12Z)) + H+  (cytosol)
   Genes: (CBN77733.1) or (CBN76735.1) or (CBN75717.1 and CBJ30626.1) or (CBN77471.1 and CBJ28735.1) or (CBJ32519.1) or (CBN75175.1)

211. acyl-CoA: diacylglycerol acyltransferase (18:4(5Z,9Z,12Z,15Z)) (ACOADAGAT1819Z1819Z1845Z9Z12Z15Z)
   1,2-Diacyl-sn-glycerol (1,2-di-(9Z)-octadecenoyl, 18:1(9Z)/18:1(9Z)) + coniferonyl-coa -> Triacylglycerol (18:1(9Z)/18:1(9Z)/18:4(5Z,9Z,12Z,15Z)) + CoA  (cytosol)
   Genes: (CBN77837.1) or (CBN77027.1) or (CBN77027.1)

212. triacylglycerol acylhydrolase (18:1(9Z)/18:1(9Z)/18:4(5Z,9Z,12Z,15Z)) (TAGAH1819Z1819Z1845Z9Z12Z15Z)
   Triacylglycerol (18:1(9Z)/18:1(9Z)/18:4(5Z,9Z,12Z,15Z)) + H2O -> 1,2-Diacyl-sn-glycerol (1,2-di-(9Z)-octadecenoyl, 18:1(9Z)/18:1(9Z)) + coniferonic acid (18:4(5Z,9Z,12Z,15Z))  (cytosol)
   Genes: (CBN77733.1) or (CBN76735.1) or (CBN75717.1 and CBJ30626.1) or (CBN77471.1 and CBJ28735.1) or (CBJ32519.1) or (CBN75175.1)

213. 1,2-diacyl-sn-glycerol acylhydrolase (18:1(9Z)/18:1(9Z)) (DAGAH1819Z1819Z)
   1,2-Diacyl-sn-glycerol (1,2-di-(9Z)-octadecenoyl, 18:1(9Z)/18:1(9Z)) + H2O -> 1-monoacylglycerol (18:1(9Z)) + octadecenoate (18:1(9Z)) + H+  (cytosol)
   Genes: (CBN77733.1) or (CBN76735.1) or (CBN75717.1 and CBJ30626.1) or (CBN77471.1 and CBJ28735.1) or (CBJ32519.1) or (CBN75175.1)

214. diacylglycerol kinase (18:1(9Z)/18:1(9Z)) (DAGK1819Z1819Z)
   ATP + 1,2-Diacyl-sn-glycerol (1,2-di-(9Z)-octadecenoyl, 18:1(9Z)/18:1(9Z)) -> ADP + 1,2-di-(9Z)-octadecenoyl-sn-glycerol 3-phosphate + H+  (cytosol)
   Genes: (CBN74381.1) or (CBJ32618.1)

215. diacylglycerol kinase (18:0/18:1(9Z)) (DAGK1801819Z)
   ATP + 1,2-Diacyl-sn-glycerol (1-octadecanoyl,2-(9Z)-octadecenoyl, 18:0/18:1(9Z)) -> ADP + 1-octadecanoyl,2-(9Z)-octadecenoyl-sn-glycerol 3-phosphate + H+  (cytosol)
   Genes: (CBN74381.1) or (CBJ32618.1)

216. 1-hexadecanoyl-sn-glycerol 3-phosphate O-acyltransferase ((9Z)-C18:1) (CoA substrate) (AGPATCOA1601819Z)
   1-hexadecanoyl-sn-glycerol 3-phosphate + (9Z)-octadecenoyl-coa -> CoA + 1-hexadecanoyl,2-(9Z)-octadecenoyl-sn-glycerol 3-phosphate  (cytosol)
   Genes: CBN78066.1

217. 1-octadecanoyl-sn-glycerol 3-phosphate O-acyltransferase ((9Z)-C18:1) (CoA substrate) (AGPATCOA1801819Z)
   1-octadecanoyl-sn-glycerol 3-phosphate + (9Z)-octadecenoyl-coa -> CoA + 1-octadecanoyl,2-(9Z)-octadecenoyl-sn-glycerol 3-phosphate  (cytosol)
   Genes: CBN78066.1

218. 1-octadec-11-enoyl-sn-glycerol 3-phosphate O-acyltransferase ((9Z)-C18:1) (CoA substrate) (AGPATCOA18111Z1819Z)
   1-octadec-11-enoyl-sn-glycerol 3-phosphate + (9Z)-octadecenoyl-coa -> CoA + 1-(11Z)-octadecenoyl,2-(9Z)-octadecenoyl-sn-glycerol 3-phosphate  (cytosol)
   Genes: CBN78066.1

219. 1-octadec-9-enoyl-sn-glycerol 3-phosphateO-acyltransferase ((9Z)-C18:1) (CoA substrate) (AGPATCOA1819Z1819Z)
   1-octadec-9-enoyl-sn-glycerol 3-phosphate + (9Z)-octadecenoyl-coa -> CoA + 1,2-di-(9Z)-octadecenoyl-sn-glycerol 3-phosphate  (cytosol)
   Genes: CBN78066.1

220. diacylglycerol kinase (16:0/18:1(9Z)) (DAGK1601819Z)
   ATP + 1,2-Diacyl-sn-glycerol (1-hexadecanoyl,2-(9Z)-octadecenoyl, 16:0/18:1(9Z)) -> ADP + 1-hexadecanoyl,2-(9Z)-octadecenoyl-sn-glycerol 3-phosphate + H+  (cytosol)
   Genes: (CBN74381.1) or (CBJ32618.1)

221. 1-hexadecanoyl-sn-glycerol 3-phosphate O-acyltransferase ((11Z)-C18:1) (CoA substrate) (AGPATCOA16018111Z)
   1-hexadecanoyl-sn-glycerol 3-phosphate + (11Z)-octadecenoyl-coa -> CoA + 1-hexadecanoyl,2-(11Z)-octadecenoyl-sn-glycerol 3-phosphate  (cytosol)
   Genes: CBN78066.1

222. 1-octadec-11-enoyl-sn-glycerol 3-phosphate O-acyltransferase ((11Z)-C18:1) (CoA substrate) (AGPATCOA18111Z18111Z)
   1-octadec-11-enoyl-sn-glycerol 3-phosphate + (11Z)-octadecenoyl-coa -> CoA + 1-(11Z)-octadecenoyl,2-(11Z)-octadecenoyl-sn-glycerol 3-phosphate  (cytosol)
   Genes: CBN78066.1

223. 1-octadec-9-enoyl-sn-glycerol 3-phosphateO-acyltransferase ((11Z)-C18:1) (CoA substrate) (AGPATCOA1819Z18111Z)
   1-octadec-9-enoyl-sn-glycerol 3-phosphate + (11Z)-octadecenoyl-coa -> CoA + 1-(9Z)-octadecenoyl,2-(11Z)-octadecenoyl-sn-glycerol 3-phosphate  (cytosol)
   Genes: CBN78066.1

224. diacylglycerol kinase (16:0/18:1(11Z)) (DAGK16018111Z)
   ATP + 1,2-Diacyl-sn-glycerol (1-hexadecanoyl,2-(11Z)-octadecenoyl, 16:0/18:1(11Z)) -> ADP + 1-hexadecanoyl,2-(11Z)-octadecenoyl-sn-glycerol 3-phosphate + H+  (cytosol)
   Genes: (CBN74381.1) or (CBJ32618.1)